Propanoate metabolism - Erythrobacter sp. 3-20A1M
KEGG pathway eryz00640
Organism: Erythrobacter sp. 3-20A1M (Prokaryotes > Bacteria > Alphaproteobacteria > Erythrobacter)
Genes are placed on KEGG's reference pathway by orthology. The organism may not use every step.
Only part of this genome's gene assignments is listed here.
Class: Metabolism > Carbohydrate metabolism

Propanoyl-CoA metabolism, propanoyl-CoA => succinyl-CoA (module M00741, complete in this genome)
(1) Propanoyl-CoA => (S)-Methylmalonyl-CoA. ATP + Propanoyl-CoA + HCO3- <=> ADP + Orthophosphate + (S)-Methylmalonyl-CoA (R01859, EC 6.4.1.3). Catalysed by propionyl-CoA carboxylase alpha subunit: F7D01_13355; propionyl-CoA carboxylase beta subunit: F7D01_13315.
(2) (S)-Methylmalonyl-CoA <=> (R)-Methylmalonyl-CoA. (R)-Methylmalonyl-CoA <=> (S)-Methylmalonyl-CoA (R02765, EC 5.1.99.1). Catalysed by methylmalonyl-CoA/ethylmalonyl-CoA epimerase: mce (F7D01_13325).
(3) (R)-Methylmalonyl-CoA <=> Succinyl-CoA (R00833, EC 5.4.99.2). Catalysed by methylmalonyl-CoA mutase: scpA (F7D01_13335).

Further reactions
3-Oxopropanoate => Acetyl-CoA. 3-Oxopropanoate + CoA + NAD+ <=> Acetyl-CoA + CO2 + NADH + H+ (R00705, EC 1.2.1.18, 1.2.1.27). Catalysed by malonate-semialdehyde dehydrogenase (acetylating) / methylmalonate-semialdehyde dehydrogenase: mmsA (F7D01_09630).
3-Oxopropanoate => Acetyl-CoA. 3-Oxopropanoate + CoA + NADP+ <=> Acetyl-CoA + CO2 + NADPH + H+ (R00706, EC 1.2.1.18). Catalysed by malonate-semialdehyde dehydrogenase (acetylating) / methylmalonate-semialdehyde dehydrogenase: mmsA.
(2S,3R)-3-Hydroxybutane-1,2,3-tricarboxylate <=> Succinate. (2S,3R)-3-Hydroxybutane-1,2,3-tricarboxylate <=> Pyruvate + Succinate (R00409, EC 4.1.3.30). Catalysed by isocitrate/methylisocitrate lyase: F7D01_14020.
Propanoyl-CoA <=> Propionyladenylate. Propionyladenylate + CoA <=> AMP + Propanoyl-CoA (R00926, EC 6.2.1.1). Catalysed by acetyl-CoA synthetase: acs (F7D01_07045).
Propionyladenylate <=> Propanoate. ATP + Propanoate <=> Diphosphate + Propionyladenylate (R01354, EC 6.2.1.1). Catalysed by acetyl-CoA synthetase: acs.
Thiamin diphosphate + 2-Oxobutanoate => 2-(alpha-Hydroxypropyl)thiamine diphosphate. 2-Oxobutanoate + Thiamin diphosphate <=> 2-(alpha-Hydroxypropyl)thiamine diphosphate + CO2 (R10996, EC 1.2.4.4). Catalysed by 2-oxoisovalerate dehydrogenase E1 component subunit alpha: F7D01_13890; 2-oxoisovalerate dehydrogenase E1 component subunit beta: F7D01_13895.
2-(alpha-Hydroxypropyl)thiamine diphosphate + Enzyme N6-(lipoyl)lysine <=> Enzyme N6-(S-propyldihydrolipoyl)lysine + Thiamin diphosphate (R10997, EC 1.2.4.4). Catalysed by 2-oxoisovalerate dehydrogenase E1 component subunit alpha: F7D01_13890; 2-oxoisovalerate dehydrogenase E1 component subunit beta: F7D01_13895.
Enzyme N6-(S-propyldihydrolipoyl)lysine => Enzyme N6-(dihydrolipoyl)lysine + Propanoyl-CoA. Propanoyl-CoA + Enzyme N6-(dihydrolipoyl)lysine <=> CoA + Enzyme N6-(S-propyldihydrolipoyl)lysine (R10998, EC 2.3.1.168). Catalysed by 2-oxoisovalerate dehydrogenase E2 component (dihydrolipoyl transacylase): F7D01_13900.
Enzyme N6-(dihydrolipoyl)lysine => Enzyme N6-(lipoyl)lysine. Enzyme N6-(dihydrolipoyl)lysine + NAD+ <=> Enzyme N6-(lipoyl)lysine + NADH + H+ (R07618, EC 1.8.1.4). Catalysed by dihydrolipoyl dehydrogenase: lpdA (F7D01_01310), lpdA (F7D01_14680).
Acetyl-CoA => Malonyl-CoA. ATP + Acetyl-CoA + HCO3- <=> ADP + Orthophosphate + Malonyl-CoA (R00742, EC 6.4.1.2). Catalysed by acetyl-CoA carboxylase, biotin carboxylase subunit: accC (F7D01_11570); acetyl-CoA carboxylase carboxyl transferase subunit alpha: F7D01_13385; acetyl-CoA carboxylase carboxyl transferase subunit beta: F7D01_01000.
(S)-Methylmalonate semialdehyde => Propanoyl-CoA. (S)-Methylmalonate semialdehyde + CoA + NAD+ <=> Propanoyl-CoA + CO2 + NADH + H+ (R00935, EC 1.2.1.27). Catalysed by malonate-semialdehyde dehydrogenase (acetylating) / methylmalonate-semialdehyde dehydrogenase: mmsA.
Succinate <=> Succinyl-CoA. ATP + Succinate + CoA <=> ADP + Orthophosphate + Succinyl-CoA (R00405, EC 6.2.1.5). Catalysed by succinyl-CoA synthetase alpha subunit: sucD (F7D01_01295); succinyl-CoA synthetase beta subunit: sucC (F7D01_06880).

Modules complete in this genome
Propanoyl-CoA metabolism, propanoyl-CoA => succinyl-CoA (M00741)
